AGORA2 Clostridiales bacterium mt11: Starch and sucrose metabolism
Organism: Clostridiales bacterium mt11
11 reactions and 4 genes.

- Glycogen + phosphate -> D-Glucose 1-phosphate in the cytosol. glycogen phosphorylase, encoded by BN2005_RS16430.
- maltopentaose + phosphate <-> D-Glucose 1-phosphate + Maltotetraose in the cytosol. Maltodextrin phosphorylase (maltopentaose) (EC 2.4.1.1), encoded by BN2005_RS16430.
- Maltohexaose + phosphate <-> D-Glucose 1-phosphate + maltopentaose in the cytosol. Maltodextrin phosphorylase (maltohexaose) (EC 2.4.1.1), encoded by BN2005_RS16430.
- Maltose + maltopentaose -> D-glucose + Maltohexaose in the cytosol. Amylomaltase (maltopentaose) (EC 2.4.1.25), encoded by BN2005_RS16435.
- Maltose + phosphate <-> beta D-Glucose 1-phosphate + D-glucose in the cytosol. Maltose phosphorylase (EC 2.4.1.8), encoded by BN2005_RS16430.
- Maltose + Maltohexaose -> D-glucose + maltoheptaose in the cytosol. Amylomaltase (maltohexaose) (EC 2.4.1.25), encoded by BN2005_RS16435.
- Maltose + Maltotetraose -> D-glucose + maltopentaose in the cytosol. Amylomaltase (maltotetraose) (EC 2.4.1.25), encoded by BN2005_RS16435.
- Maltotetraose + phosphate -> D-Glucose 1-phosphate + maltotriose in the cytosol. maltodextrin phosphorylase, encoded by BN2005_RS16430.
- Maltose + maltotriose -> D-glucose + Maltotetraose in the cytosol. Amylomaltase (maltotriose) (EC 2.4.1.25), encoded by BN2005_RS16435.
- H2O + Maltose -> 2 D-glucose in the cytosol. Alpha-Glucosidase (EC 3.2.1.20), encoded by BN2005_RS16440.
- H2O + Maltose 6-phosphate -> D-Glucose 6-phosphate + D-glucose in the cytosol. maltose-6-phosphate hydrolase (EC 3.2.1.122), encoded by BN2005_RS16295.